KBase model GCF_000022085.1: Lysine degradation
Organism: Methylobacterium nodulans ORS 2060
4 reactions and 8 genes.
The model file names no subsystems; reactions are grouped by the subsystem or pathway that their identifiers have in BiGG, VMH, KEGG or MetaCyc, so a group may be only a fragment of its pathway.

reaction | equation | compartment | EC | gene rule | PMID
6-Amino-2-oxohexanoate cyclation | 2-Oxo-6-aminocaproate -> H2O + H+ + delta1-Piperideine-2-carboxylate | cytosol | - | - | -
L-Lysine 2,3-aminomutase | L-Lysine <-> L-beta-Lysine | cytosol | 5.4.3.2 | MNOD_RS09105 | -
L-Pipecolate:oxygen 1,6-oxidoreductase | O2 + L-Pipecolate -> H2O2 + H+ + delta1-Piperideine-6-L-carboxylate | cytosol | 1.5.3.7 | MNOD_RS17645 | -
Butanoyl-CoA:(acceptor) 2,3-oxidoreductase | NADH + H+ + Crotonyl-CoA -> NAD + Butyryl-CoA | cytosol | 1.3.1.44, 1.3.8.1 | MNOD_RS38510 or (MNOD_RS03115 and MNOD_RS22025 and MNOD_RS39675 and MNOD_RS08210 and MNOD_RS17160) | -